blankName (saracardoso/Metabolic_Models): Androgen metabolism
Organism: Homo sapiens
29 reactions and 23 genes.

1. MAR01945, EC 1.14.99.9
   H+ + NADPH + O2 + pregnenolone => 17alpha-hydroxypregnenolone + H2O + NADP+  (endoplasmic reticulum)
   Genes: CYP17A1 Closed in the default model.

2. MAR01960, EC 1.14.99.-
   17alpha-hydroxypregnenolone + NADPH + O2 => acetate + dehydroepiandrosterone + H2O + NADP+  (endoplasmic reticulum)
   Genes: CYP17A1 or BCO2
   Evidence: PMID 7578007, 10049998, 7578007, 10049998 Closed in the default model.

3. MAR01968, EC 1.1.1.145
   dehydroepiandrosterone + NAD+ => 5-androstene-3,17-dione + H+ + NADH  (endoplasmic reticulum)
   Genes: HSD3B1 or HSD3B2 Closed in the default model.

4. MAR01971, EC 5.3.3.1
   5-androstene-3,17-dione + H+ + NAD+ => 4-androstene-3,17-dione + NADH  (endoplasmic reticulum)
   Genes: HSD3B1 or HSD3B2
   Evidence: PMID 2243100, 9536209 Closed in the default model.

5. MAR01974, EC 1.1.1.62, 1.1.1.64
   4-androstene-3,17-dione + H+ + NADPH => NADP+ + testosterone  (endoplasmic reticulum)
   Genes: HSD17B6 or HSD17B2 or HSD17B1 or HSD17B3 or HSD17B7 or HSD17B12 or AKR1C3 or HSD17B11 or HSD17B8
   Evidence: PMID 10049998 Closed in the default model.

6. MAR01977, EC 1.3.1.22
   H+ + NADPH + testosterone => 5-alpha-dihydrotestosterone + NADP+  (endoplasmic reticulum)
   Genes: SRD5A3 or SRD5A1 or SRD5A2
   Evidence: PMID 2339109, 1944596, 9208814, 17986282, 9536209 Closed in the default model.

7. MAR02015, EC 1.3.1.22
   4-androstene-3,17-dione + H+ + NADPH <=> 5alpha-androstane-3,17-dione + NADP+  (endoplasmic reticulum)
   Genes: SRD5A3 or SRD5A1 or SRD5A2

8. MAR02017, EC 1.1.1.209, 1.1.1.213, 1.1.1.50
   5alpha-androstane-3,17-dione + H+ + NADH => androsterone + NAD+  (endoplasmic reticulum)
   Genes: AKR1C2 or AKR1C1 or AKR1C3 or AKR1C4

9. MAR02019, EC 1.1.1.209, 1.1.1.213, 1.1.1.50
   5alpha-androstane-3,17-dione + H+ + NADPH => androsterone + NADP+  (endoplasmic reticulum)
   Genes: AKR1C2 or AKR1C1 or AKR1C3 or AKR1C4 Closed in the default model.

10. MAR02020, EC 3.1.6.2
   androsterone sulfate + H2O <=> androsterone + H+ + sulfate  (cytosol)
   Genes: STS
   Evidence: PMID 2969800

11. MAR02025, EC 3.1.6.2
   5-alpha-dihydrotestosterone + H+ + sulfate <=> 5alpha-dihydrotestosterone-sulfate + H2O  (cytosol)
   Genes: STS
   Evidence: PMID 11886493

12. MAR01944, EC 1.14.99.9
   H+ + NADPH + O2 + pregnenolone => 17alpha-hydroxypregnenolone + H2O + NADP+  (cytosol)
   Genes: CYP17A1
   Evidence: PMID 10406467

13. MAR01958, EC 4.1.2.30
   17alpha-hydroxypregnenolone + 2 H+ + 2 NADPH + O2 => acetaldehyde + dehydroepiandrosterone + 2 H2O + 2 NADP+  (cytosol)
   Genes: CYP17A1
   Evidence: PMID 10406467, 9536209 Closed in the default model.

14. MAR01967, EC 1.1.1.145
   dehydroepiandrosterone + NAD+ => 5-androstene-3,17-dione + H+ + NADH  (cytosol)
   Genes: HSD3B1 or HSD3B2 Closed in the default model.

15. MAR01970, EC 5.3.3.1
   5-androstene-3,17-dione + H+ + NAD+ => 4-androstene-3,17-dione + NADH  (cytosol)
   Genes: HSD3B1 or HSD3B2
   Evidence: PMID 2243100, 9536209 Closed in the default model.

16. MAR01973, EC 1.1.1.62, 1.1.1.64
   4-androstene-3,17-dione + H+ + NADPH => NADP+ + testosterone  (cytosol)
   Genes: HSD17B6 or HSD17B2 or HSD17B1 or HSD17B3 or HSD17B7 or HSD17B12 or AKR1C3 or HSD17B11 or HSD17B8
   Evidence: PMID 2197970, 8547185, 8075637, 9536209, 10049998

17. MAR01976, EC 1.3.1.22
   H+ + NADPH + testosterone => 5-alpha-dihydrotestosterone + NADP+  (cytosol)
   Genes: SRD5A3 or SRD5A1 or SRD5A2
   Evidence: PMID 2339109, 1944596, 9208814, 17986282, 9536209 Closed in the default model.

18. MAR01978, EC 1.1.1.50
   5-alpha-dihydrotestosterone + H+ + NADPH <=> 5alpha-androstane-3alpha,17beta-diol + NADP+  (cytosol)
   Genes: AKR1C4
   Evidence: PMID 11134149, 10487690

19. MAR02014, EC 1.3.1.3, 1.3.99.6
   4-androstene-3,17-dione + H+ + NADPH <=> 5alpha-androstane-3,17-dione + NADP+  (cytosol)
   Genes: AKR1D1

20. MAR02016, EC 1.1.1.209, 1.1.1.213, 1.1.1.50
   5alpha-androstane-3,17-dione + H+ + NADH => androsterone + NAD+  (cytosol)
   Genes: AKR1C2 or AKR1C1 or AKR1C3 or AKR1C4

21. MAR02018, EC 1.1.1.209, 1.1.1.213, 1.1.1.50
   5alpha-androstane-3,17-dione + H+ + NADPH => androsterone + NADP+  (cytosol)
   Genes: AKR1C2 or AKR1C1 or AKR1C3 or AKR1C4 Closed in the default model.

22. MAR01969, EC 2.8.2.4
   dehydroepiandrosterone + PAPS => dehydroepiandrosterone sulfate + H+ + PAP  (cytosol)
   Genes: SULT1E1
   Evidence: PMID 7589785, 10049998

23. MAR01959, EC 1.14.99.-
   17alpha-hydroxypregnenolone + NADPH + O2 => acetate + dehydroepiandrosterone + H2O + NADP+  (cytosol)
   Genes: CYP17A1 or BCO2
   Evidence: PMID 7578007, 10049998, 7578007, 10049998

24. MAR01962, EC 2.8.2.2
   17alpha-hydroxypregnenolone + PAPS => 17alpha-hydroxypregnenolone sulfate + H+ + PAP  (cytosol)
   Genes: SULT2B1
   Evidence: PMID 1606923, 10049998

25. MAR01963, EC 3.1.6.2
   17alpha-hydroxypregnenolone sulfate + H2O => 17alpha-hydroxypregnenolone + H+ + sulfate  (cytosol)
   Genes: STS
   Evidence: PMID 1606923, 10049998 Closed in the default model.

26. MAR01982, EC 1.1.1.145
   17alpha-hydroxypregnenolone + NAD+ => H+ + NADH + pregn-5-ene-3,20-dione-17-ol  (cytosol)
   Genes: HSD3B1 or HSD3B2
   Evidence: PMID 2243100, 2770297, 1944309, 12832414 Closed in the default model.

27. MAR01983, EC 5.3.3.1
   pregn-5-ene-3,20-dione-17-ol => 17alpha-hydroxyprogesterone  (cytosol)
   Genes: HSD3B1 or HSD3B2
   Evidence: PMID 2243100 Closed in the default model.

28. MAR01952, EC 2.8.2.2
   PAPS + pregnenolone => H+ + PAP + pregnenolone sulfate  (cytosol)
   Genes: SULT2B1

29. MAR01953, EC 3.1.6.2
   H2O + pregnenolone sulfate => H+ + pregnenolone + sulfate  (cytosol)
   Genes: STS
   Evidence: PMID 10049998, 1606923 Closed in the default model.

Genes: CYP17A1, SULT2B1, STS, BCO2, HSD3B1, HSD3B2, SULT1E1, HSD17B6, HSD17B2, HSD17B1, HSD17B3, HSD17B7, HSD17B12, AKR1C3, HSD17B11, HSD17B8, SRD5A3, SRD5A1, SRD5A2, AKR1C4, AKR1D1, AKR1C2, AKR1C1